# Sulfur cycle - Mucilaginibacter sabulilitoris
KEGG pathway msab01320
Organism: Mucilaginibacter sabulilitoris (Prokaryotes > Bacteria > Bacteroidota > Mucilaginibacter)
Projected from a reference pathway through KEGG orthologs, so not all of it need apply to this organism.
Class: Pathway map

Assimilatory sulfate reduction, sulfate => H2S (module M00176, complete in this genome)
1. Sulfate => Adenylyl sulfate. ATP + Sulfate <=> Diphosphate + Adenylyl sulfate (R00529, EC 2.7.7.4). Catalysed by sulfate adenylyltransferase subunit 1: cysN (SNE25_09875); sulfate adenylyltransferase subunit 2: cysD (SNE25_09880).
2. Adenylyl sulfate => 3'-Phosphoadenylyl sulfate. ATP + Adenylyl sulfate <=> ADP + 3'-Phosphoadenylyl sulfate (R00509, EC 2.7.1.25). Catalysed by adenylylsulfate kinase: cysC (SNE25_11155), cysC (SNE25_27505).
3. 3'-Phosphoadenylyl sulfate => Sulfite. Thioredoxin + 3'-Phosphoadenylyl sulfate <=> Thioredoxin disulfide + Sulfite + Adenosine 3',5'-bisphosphate (R02021, EC 1.8.4.8). Catalysed by phosphoadenosine phosphosulfate reductase: SNE25_17480.
4. Sulfite => Hydrogen sulfide. Hydrogen sulfide + 6 Oxidized ferredoxin + 3 H2O <=> Sulfite + 6 Reduced ferredoxin + 6 H+ (R00859, EC 1.8.7.1). Catalysed by sulfite reductase (ferredoxin): SNE25_17490.

Further reactions
- Thiosulfate => Tetrathionate. 2 Thiosulfate + 2 Ferricytochrome c <=> Tetrathionate + 2 Ferrocytochrome c (R00029, EC 1.8.2.2). Catalysed by thiosulfate dehydrogenase: SNE25_11175.
- Thiosulfate => Sulfate. Thiosulfate + 5 H2O + 8 Ferricytochrome c <=> 2 Sulfate + 8 Ferrocytochrome c + 10 H+ (R10151). Catalysed by sulfane dehydrogenase subunit SoxC: soxC (SNE25_25790); S-disulfanyl-L-cysteine oxidoreductase SoxD: SNE25_25795.
- Hydrogen sulfide => L-Cysteine. O-Acetyl-L-serine + Hydrogen sulfide <=> L-Cysteine + Acetate (R00897, EC 2.5.1.47). Catalysed by cysteine synthase: SNE25_04015.

Modules complete in this genome
- Cysteine biosynthesis, serine => cysteine (M00021)
- Assimilatory sulfate reduction, sulfate => H2S (M00176)
